A KEGG organism pathway
Organism: Marivivens sp. LCG002 (Prokaryotes > Bacteria > Alphaproteobacteria > Marivivens) (part 2 of 2)
The steps and any description are KEGG's general ones. This genome's genes are matched to them by orthology.

## Further reactions
- Acetaldehyde <=> Acetate. Acetaldehyde + NADP+ + H2O <=> Acetate + NADPH + H+ (R00711, EC 1.2.1.-). Catalysed by aldehyde dehydrogenase: QQG91_12285.
- Glycolate <=> Glyoxylate. Glycolate + Oxygen <=> Glyoxylate + Hydrogen peroxide (R00475, EC 1.1.3.15). Catalysed by glycolate dehydrogenase FAD-linked subunit: QQG91_01460; glycolate dehydrogenase FAD-binding subunit: QQG91_01455; glycolate dehydrogenase iron-sulfur subunit: glcF (QQG91_01450).
- Glycolate <=> Glyoxylate. Glycolate + Acceptor <=> Glyoxylate + Reduced acceptor (R00476, EC 1.1.99.14). Catalysed by glycolate dehydrogenase FAD-linked subunit: QQG91_01460; glycolate dehydrogenase FAD-binding subunit: QQG91_01455; glycolate dehydrogenase iron-sulfur subunit: glcF.
- Glycolate <=> Glyoxylate. Glycolate + NAD+ <=> Glyoxylate + NADH + H+ (R00717, EC 1.1.1.26). Catalysed by glyoxylate reductase: QQG91_04340.
- Fumarate + Acetoacetate <=> 4-Fumarylacetoacetate. Acetoacetate + Fumarate <=> 4-Fumarylacetoacetate + H2O (R01364, EC 3.7.1.2). Catalysed by fumarylacetoacetase: fahA (QQG91_14370).
- (S)-Malate <=> Glyoxylate. (S)-Malate + CoA <=> Acetyl-CoA + H2O + Glyoxylate (R00472, EC 2.3.3.9). Catalysed by malate synthase: QQG91_10645.
- Pyruvate <=> Phosphoenolpyruvate. ATP + Pyruvate <=> ADP + Phosphoenolpyruvate (R00200, EC 2.7.1.40). Catalysed by pyruvate kinase: pyk (QQG91_12745).
- Pyruvate <=> Acetyl-CoA. Pyruvate + CoA + NAD+ <=> Acetyl-CoA + CO2 + NADH + H+ (R00209, EC 1.2.1.104). Catalysed by pyruvate dehydrogenase E1 component subunit alpha: pdhA (QQG91_07450); pyruvate dehydrogenase E1 component subunit beta: QQG91_07455; dihydrolipoyl dehydrogenase: lpdA (QQG91_05065), lpdA (QQG91_11260); pyruvate dehydrogenase E2 component (dihydrolipoyllysine-residue acetyltransferase): QQG91_07460.
- Pyruvate + Succinate semialdehyde <=> 2,4-Dihydroxyhept-2-enedioate. Succinate semialdehyde + Pyruvate <=> 2,4-Dihydroxyhept-2-enedioate (R01647, EC 4.1.2.52). Catalysed by 4-hydroxy-2-oxoheptanedioate aldolase: QQG91_14520.
- Succinate semialdehyde <=> Succinate. Succinate semialdehyde + NAD+ + H2O <=> Succinate + NADH + H+ (R00713, EC 1.2.1.16). Catalysed by succinate-semialdehyde dehydrogenase / glutarate-semialdehyde dehydrogenase: QQG91_01495.
- Succinate semialdehyde <=> Succinate. Succinate semialdehyde + NADP+ + H2O <=> Succinate + NADPH + H+ (R00714, EC 1.2.1.16, 1.2.1.79). Catalysed by succinate-semialdehyde dehydrogenase / glutarate-semialdehyde dehydrogenase: QQG91_01495.
- (S)-3-Hydroxybutanoyl-CoA <=> Acetoacetyl-CoA. (S)-3-Hydroxybutanoyl-CoA + NADP+ <=> Acetoacetyl-CoA + NADPH + H+ (R01976, EC 1.1.1.157). Catalysed by 3-hydroxybutyryl-CoA dehydrogenase: QQG91_01025.
- L-Glutamate <=> L-Glutamine. 2 L-Glutamate + NADP+ <=> L-Glutamine + 2-Oxoglutarate + NADPH + H+ (R00114, EC 1.4.1.13). Catalysed by glutamate synthase (NADPH) large chain: gltB; glutamate synthase (NADPH) small chain: QQG91_13775.
- 2-Oxoglutarate <=> Succinyl-CoA. 2-Oxoglutarate + CoA + NAD+ <=> Succinyl-CoA + CO2 + NADH + H+ (R08549, EC 1.2.1.105). Catalysed by 2-oxoglutarate dehydrogenase E1 component: QQG91_11245; dihydrolipoyl dehydrogenase: lpdA; 2-oxoglutarate dehydrogenase E2 component (dihydrolipoamide succinyltransferase): odhB (QQG91_11250).
- L-Glutamate <=> L-Glutamyl-tRNA(Glu). tRNA(Glu) + L-Glutamate + ATP <=> L-Glutamyl-tRNA(Glu) + Diphosphate + AMP (R05578, EC 6.1.1.17). Catalysed by glutamyl-tRNA synthetase: gltX (QQG91_02465), gltX (QQG91_05570).
- (S)-4-Amino-5-oxopentanoate <=> 5-Aminolevulinate. 5-Aminolevulinate <=> (S)-4-Amino-5-oxopentanoate (R02272, EC 5.4.3.8). Catalysed by glutamate-1-semialdehyde 2,1-aminomutase: QQG91_11855.
- 5-Aminolevulinate <=> Porphobilinogen. 2 5-Aminolevulinate <=> Porphobilinogen + 2 H2O (R00036, EC 4.2.1.24). Catalysed by porphobilinogen synthase: hemB (QQG91_06220).
- Porphobilinogen <=> Hydroxymethylbilane. 4 Porphobilinogen + H2O <=> Hydroxymethylbilane + 4 Ammonia (R00084, EC 2.5.1.61). Catalysed by hydroxymethylbilane synthase: hemC (QQG91_12570).
- Hydroxymethylbilane <=> Uroporphyrinogen III. Hydroxymethylbilane <=> Uroporphyrinogen III + H2O (R03165, EC 4.2.1.75). Catalysed by uroporphyrinogen-III synthase: QQG91_14320.
- Uroporphyrinogen III <=> Precorrin 2. 2 S-Adenosyl-L-methionine + Uroporphyrinogen III <=> 2 S-Adenosyl-L-homocysteine + Precorrin 2 (R03194, EC 2.1.1.107). Catalysed by uroporphyrin-III C-methyltransferase / precorrin-2 dehydrogenase / sirohydrochlorin ferrochelatase: cysG (QQG91_04850), cysG (QQG91_13065); uroporphyrin-III C-methyltransferase: cobA (QQG91_05960).
- Precorrin 2 <=> Sirohydrochlorin. Precorrin 2 + NAD+ <=> Sirohydrochlorin + NADH + H+ (R03947, EC 1.3.1.76). Catalysed by uroporphyrin-III C-methyltransferase / precorrin-2 dehydrogenase / sirohydrochlorin ferrochelatase: cysG.
- 3-Phospho-D-glycerate <=> 3-Phosphonooxypyruvate. 3-Phospho-D-glycerate + NAD+ <=> 3-Phosphonooxypyruvate + NADH + H+ (R01513, EC 1.1.1.95). Catalysed by D-3-phosphoglycerate dehydrogenase / 2-oxoglutarate reductase: serA (QQG91_00265), QQG91_08940.
- D-Ribose 5-phosphate <=> 5-Phospho-alpha-D-ribose 1-diphosphate. ATP + D-Ribose 5-phosphate <=> AMP + 5-Phospho-alpha-D-ribose 1-diphosphate (R01049, EC 2.7.6.1). Catalysed by ribose-phosphate pyrophosphokinase: QQG91_10530.
- D-Lysine <=> 6-Amino-2-oxohexanoate. D-Lysine + 2-Oxo acid <=> 6-Amino-2-oxohexanoate + D-Amino acid (R02851, EC 2.6.1.21). Catalysed by D-alanine transaminase: QQG91_12755.
- L-Serine <=> O-Acetyl-L-serine. L-Serine + Acetyl-CoA <=> O-Acetyl-L-serine + CoA (R00586, EC 2.3.1.30). Catalysed by serine O-acetyltransferase: cysE (QQG91_07470).
- L-Serine <=> 5,10-Methylenetetrahydromethanopterin. L-Serine + 5,6,7,8-Tetrahydromethanopterin <=> 5,10-Methylenetetrahydromethanopterin + Glycine + H2O (R09099, EC 2.1.2.1). Catalysed by glycine hydroxymethyltransferase: glyA.
- 2-Phospho-D-glycerate <=> 3-Phospho-D-glycerate (R01518, EC 5.4.2.12). Catalysed by 2,3-bisphosphoglycerate-independent phosphoglycerate mutase: gpmI (QQG91_00315).
- alpha-D-Glucose 6-phosphate <=> beta-D-Fructose 6-phosphate (R02740, EC 5.3.1.9). Catalysed by glucose-6-phosphate isomerase: pgi.
- Homogentisate <=> 4-Maleylacetoacetate. Homogentisate + Oxygen <=> 4-Maleylacetoacetate (R02519, EC 1.13.11.5). Catalysed by homogentisate 1,2-dioxygenase: hmgA (QQG91_14365).
- 4-Maleylacetoacetate <=> 4-Fumarylacetoacetate (R03181, EC 5.2.1.2). Catalysed by maleylacetoacetate isomerase: maiA (QQG91_01960).
- 2,5-Dihydroxybenzoate <=> Maleylpyruvate. 2,5-Dihydroxybenzoate + Oxygen <=> Maleylpyruvate (R02656, EC 1.13.11.4). Catalysed by gentisate 1,2-dioxygenase: QQG91_01950.
- 3-Fumarylpyruvate <=> Fumarate + Pyruvate. 3-Fumarylpyruvate + H2O <=> Fumarate + Pyruvate (R01085, EC 3.7.1.20). Catalysed by fumarylpyruvate hydrolase: QQG91_01955.
- 3,4-Dihydroxybenzoate <=> 3-Carboxy-cis,cis-muconate. 3,4-Dihydroxybenzoate + Oxygen <=> 3-Carboxy-cis,cis-muconate (R01631, EC 1.13.11.3). Catalysed by protocatechuate 3,4-dioxygenase, alpha subunit: pcaG (QQG91_13605); protocatechuate 3,4-dioxygenase, beta subunit: pcaH (QQG91_13600).
- Formate <=> CO2. Formate + NAD+ <=> H+ + CO2 + NADH (R00519, EC 1.17.1.9). Catalysed by formate dehydrogenase major subunit: fdhF (QQG91_02645); formate dehydrogenase beta subunit: QQG91_02640.
- 4-Hydroxybenzoate <=> 3,4-Dihydroxybenzoate. 4-Hydroxybenzoate + Oxygen + NADPH + H+ <=> 3,4-Dihydroxybenzoate + NADP+ + H2O (R01298, EC 1.14.13.2). Catalysed by p-hydroxybenzoate 3-monooxygenase: pobA (QQG91_15495).
- 4-Hydroxybenzoate <=> 4-Hydroxybenzoyl-CoA. ATP + 4-Hydroxybenzoate + CoA <=> AMP + Diphosphate + 4-Hydroxybenzoyl-CoA (R01300, EC 6.2.1.27). Catalysed by 4-hydroxybenzoate-CoA ligase: QQG91_02020.
- Benzoyl-CoA <=> 2,3-Epoxy-2,3-dihydrobenzoyl-CoA. Benzoyl-CoA + NADPH + H+ + Oxygen <=> 2,3-Epoxy-2,3-dihydrobenzoyl-CoA + NADP+ + H2O (R09555, EC 1.14.13.208). Catalysed by benzoyl-CoA 2,3-epoxidase subunit A: boxA (QQG91_02050); benzoyl-CoA 2,3-epoxidase subunit B: boxB (QQG91_02040).
- 4-Hydroxybenzoate <=> 4-Hydroxybenzoyl-CoA. 4-Hydroxybenzoyl-CoA + H2O <=> 4-Hydroxybenzoate + CoA (R01301, EC 3.1.2.23). Catalysed by 4-hydroxybenzoyl-CoA thioesterase: QQG91_02055.
- Benzoate <=> Benzoyl-CoA. ATP + Benzoate + CoA <=> AMP + Diphosphate + Benzoyl-CoA (R01422, EC 6.2.1.25). Catalysed by 4-hydroxybenzoate-CoA ligase: QQG91_02020.
- 3-Hydroxybenzoate <=> 2,5-Dihydroxybenzoate. 3-Hydroxybenzoate + Oxygen + NADH + H+ <=> 2,5-Dihydroxybenzoate + NAD+ + H2O (R02589, EC 1.14.13.24). Catalysed by 3-hydroxybenzoate 6-monooxygenase: QQG91_01965.
- S-(Hydroxymethyl)glutathione <=> S-Formylglutathione. S-(Hydroxymethyl)glutathione + NAD+ <=> S-Formylglutathione + NADH + H+ (R06983, EC 1.1.1.284). Catalysed by S-(hydroxymethyl)glutathione dehydrogenase / alcohol dehydrogenase: QQG91_00325.
- S-Formylglutathione <=> Formate. S-Formylglutathione + H2O <=> Formate + Glutathione (R00527, EC 3.1.2.12). Catalysed by S-formylglutathione hydrolase: fghA (QQG91_00715).
- D-Gluconic acid <=> 6-Phospho-D-gluconate. ATP + D-Gluconic acid <=> ADP + 6-Phospho-D-gluconate (R01737, EC 2.7.1.12). Catalysed by gluconokinase: QQG91_00170.
- 2-Dehydro-3-deoxy-D-gluconate <=> (4S)-4,6-Dihydroxy-2,5-dioxohexanoate. 2-Dehydro-3-deoxy-D-gluconate + NAD+ <=> (4S)-4,6-Dihydroxy-2,5-dioxohexanoate + NADH + H+ (R01542, EC 1.1.1.127). Catalysed by 2-dehydro-3-deoxy-D-gluconate 5-dehydrogenase: kduD (QQG91_15445).
- L-Aspartate 4-semialdehyde <=> (2S,4S)-4-Hydroxy-2,3,4,5-tetrahydrodipicolinate. L-Aspartate 4-semialdehyde + Pyruvate <=> (2S,4S)-4-Hydroxy-2,3,4,5-tetrahydrodipicolinate + H2O (R10147, EC 4.3.3.7). Catalysed by 4-hydroxy-tetrahydrodipicolinate synthase: dapA (QQG91_00660), QQG91_09145, QQG91_14960, QQG91_15370.
- 5-Hydroxyectoine <=> (2S,3S)-2-Acetamido-3-hydroxy-4-aminobutyrate. 5-Hydroxyectoine + H2O <=> (2S,3S)-2-Acetamido-3-hydroxy-4-aminobutyrate (R13638, EC 3.5.4.44). Catalysed by ectoine hydrolase: doeA.
- (2S,3S)-2-Acetamido-3-hydroxy-4-aminobutyrate <=> 4-Amino-L-allothreonine. (2S,3S)-2-Acetamido-3-hydroxy-4-aminobutyrate + H2O <=> 4-Amino-L-allothreonine + Acetate (R13639, EC 3.5.1.125). Catalysed by N2-acetyl-L-2,4-diaminobutanoate deacetylase: doeB.
- 3-Hydroxypimeloyl-CoA <=> 3-Oxopimeloyl-CoA. 3-Hydroxypimeloyl-CoA + NAD+ <=> 3-Oxopimeloyl-CoA + NADH + H+ (R05305, EC 1.1.1.35). Catalysed by 3-hydroxyacyl-CoA dehydrogenase / enoyl-CoA hydratase / 3-hydroxybutyryl-CoA epimerase: QQG91_03255; 3-hydroxyacyl-CoA dehydrogenase: QQG91_02065.
- Xanthine <=> Urate. Xanthine + NAD+ + H2O <=> Urate + NADH + H+ (R02103, EC 1.17.1.4). Catalysed by xanthine dehydrogenase small subunit: xdhA (QQG91_10800); xanthine dehydrogenase large subunit: xdhB (QQG91_10805).
- 5-Hydroxyisourate <=> 5-Hydroxy-2-oxo-4-ureido-2,5-dihydro-1H-imidazole-5-carboxylate. 5-Hydroxyisourate + H2O <=> 5-Hydroxy-2-oxo-4-ureido-2,5-dihydro-1H-imidazole-5-carboxylate (R06601, EC 3.5.2.17). Catalysed by 5-hydroxyisourate hydrolase: uraH (QQG91_12550).
- (S)-Allantoin <=> Allantoate. (S)-Allantoin + H2O <=> Allantoate (R02425, EC 3.5.2.5). Catalysed by allantoinase: puuE (QQG91_12545).
- Urea <=> HCO3- + Ammonia. Urea + 2 H2O <=> HCO3- + 2 Ammonia (R13420, EC 3.5.1.5). Catalysed by urease subunit alpha: ureC (QQG91_07905); urease subunit beta: QQG91_07910; urease subunit gamma: QQG91_07915.
- Ammonia <=> L-Glutamine. ATP + L-Glutamate + Ammonia <=> ADP + Orthophosphate + L-Glutamine (R00253, EC 6.3.1.2). Catalysed by glutamine synthetase: glnA (QQG91_07650), QQG91_09675, QQG91_09685, QQG91_11860.
- (S)-Ureidoglycine <=> (S)-Ureidoglycolate. (S)-Ureidoglycine + H2O <=> (S)-Ureidoglycolate + Ammonia (R05554, EC 3.5.3.26). Catalysed by (S)-ureidoglycine aminohydrolase: QQG91_12535.
- (S)-Allantoin <=> (R)(-)-Allantoin (R03925, EC 5.1.99.3). Catalysed by allantoin racemase: QQG91_14735.
- 3'-Phosphoadenylyl sulfate <=> Adenylyl sulfate. 3'-Phosphoadenylyl sulfate + H2O <=> Adenylyl sulfate + Orthophosphate (R00508, EC 3.1.3.7). Catalysed by 3'(2'), 5'-bisphosphate nucleotidase: cysQ (QQG91_13925).
- O-Succinyl-L-homoserine + Hydrogen sulfide <=> L-Homocysteine + Succinate (R01288, EC 2.5.1.-). Catalysed by O-succinylhomoserine sulfhydrylase: metZ (QQG91_09445).
- Hydrogen sulfide <=> Polysulfide. n Hydrogen sulfide + n Quinone <=> Polysulfide + n Hydroquinone (R10152, EC 1.8.5.4). Catalysed by sulfide:quinone oxidoreductase: QQG91_08285.
- Thiosulfate <=> Sulfite. Thiosulfate + Cyanide ion <=> Sulfite + Thiocyanate (R01931, EC 2.8.1.1). Catalysed by thiosulfate/3-mercaptopyruvate sulfurtransferase: sseA (QQG91_00640).
- D-Glucose 1-phosphate <=> UDP-glucose. UTP + D-Glucose 1-phosphate <=> Diphosphate + UDP-glucose (R00289, EC 2.7.7.9). Catalysed by UTP--glucose-1-phosphate uridylyltransferase: galU (QQG91_13915).
- UDP-glucose <=> UDP-glucuronate. UDP-glucose + H2O + 2 NAD+ <=> UDP-glucuronate + 2 NADH + 2 H+ (R00286, EC 1.1.1.22). Catalysed by UDPglucose 6-dehydrogenase: QQG91_03055.
- O-Phospho-L-serine <=> L-Serine. O-Phospho-L-serine + H2O <=> L-Serine + Orthophosphate (R00582, EC 3.1.3.3). Catalysed by phosphoserine phosphatase: serB (QQG91_00280).
- Ethanol <=> Acetaldehyde. Ethanol + NAD+ <=> Acetaldehyde + NADH + H+ (R00754, EC 1.1.1.1). Catalysed by S-(hydroxymethyl)glutathione dehydrogenase / alcohol dehydrogenase: QQG91_00325.
- D-Fructose 1-phosphate <=> Glycerone phosphate. D-Fructose 1-phosphate <=> Glycerone phosphate + D-Glyceraldehyde (R02568, EC 4.1.2.13). Catalysed by fructose-bisphosphate aldolase, class II: QQG91_03010; fructose-bisphosphate aldolase, class I: QQG91_07440.
- alpha-D-Glucose <=> beta-D-Glucose (R01602, EC 5.1.3.3). Catalysed by aldose 1-epimerase: QQG91_15480.
- D-Glucono-1,5-lactone <=> D-Gluconic acid. D-Glucono-1,5-lactone + H2O <=> D-Gluconic acid (R01519, EC 3.1.1.17). Catalysed by gluconolactonase: QQG91_15070.
- beta-D-Glucose <=> beta-D-Glucose 6-phosphate. ATP + beta-D-Glucose <=> ADP + beta-D-Glucose 6-phosphate (R01600, EC 2.7.1.2). Catalysed by glucokinase: QQG91_06090.
- alpha-D-Glucose <=> alpha-D-Glucose 6-phosphate. ATP + alpha-D-Glucose <=> ADP + alpha-D-Glucose 6-phosphate (R01786, EC 2.7.1.2). Catalysed by glucokinase: QQG91_06090.
- D-Glucose 1-phosphate <=> alpha-D-Glucose 6-phosphate (R00959, EC 5.4.2.2). Catalysed by phosphoglucomutase: QQG91_08270.
- myo-Inositol <=> 2,4,6/3,5-Pentahydroxycyclohexanone. myo-Inositol + NAD+ <=> 2,4,6/3,5-Pentahydroxycyclohexanone + NADH + H+ (R01183, EC 1.1.1.18). Catalysed by myo-inositol 2-dehydrogenase / D-chiro-inositol 1-dehydrogenase: iolG (QQG91_14890).
- 2,4,6/3,5-Pentahydroxycyclohexanone <=> 3D-3,5/4-Trihydroxycyclohexane-1,2-dione. 2,4,6/3,5-Pentahydroxycyclohexanone <=> 3D-3,5/4-Trihydroxycyclohexane-1,2-dione + H2O (R02782, EC 4.2.1.44). Catalysed by inosose dehydratase: QQG91_03030, iolE (QQG91_14905).
- 3D-3,5/4-Trihydroxycyclohexane-1,2-dione <=> 5-Deoxy-D-glucuronate. 3D-3,5/4-Trihydroxycyclohexane-1,2-dione + H2O <=> 5-Deoxy-D-glucuronate (R08603, EC 3.7.1.22). Catalysed by 3D-(3,5/4)-trihydroxycyclohexane-1,2-dione acylhydrolase (decyclizing): iolD (QQG91_14900).
- 5-Deoxy-D-glucuronate <=> 2-Deoxy-5-keto-D-gluconic acid (R08503, EC 5.3.1.30). Catalysed by 5-deoxy-glucuronate isomerase: QQG91_03015, iolB (QQG91_14915).
- 2-Deoxy-5-keto-D-gluconic acid <=> 2-Deoxy-5-keto-D-gluconic acid 6-phosphate. 2-Deoxy-5-keto-D-gluconic acid + ATP <=> 2-Deoxy-5-keto-D-gluconic acid 6-phosphate + ADP (R05661, EC 2.7.1.92). Catalysed by 5-dehydro-2-deoxygluconokinase: iolC (QQG91_03020), iolC (QQG91_14895).
- D-Glucuronate <=> D-Fructuronate (R01482, EC 5.3.1.12). Catalysed by glucuronate isomerase: uxaC.
- Pyridoxamine <=> Pyridoxal. Pyridoxamine + H2O + Oxygen <=> Pyridoxal + Ammonia + Hydrogen peroxide (R01710, EC 1.4.3.5). Catalysed by pyridoxamine 5'-phosphate oxidase: pdxH (QQG91_05195).
- Pyridoxine <=> Pyridoxal. Pyridoxine + Oxygen <=> Pyridoxal + Hydrogen peroxide (R01711, EC 1.4.3.5). Catalysed by pyridoxamine 5'-phosphate oxidase: pdxH.
- O-Phospho-L-homoserine <=> L-Threonine. O-Phospho-L-homoserine + H2O <=> L-Threonine + Orthophosphate (R01466, EC 4.2.3.1). Catalysed by threonine synthase: thrC (QQG91_11580).
- L-Threonine <=> Glycine. L-Threonine <=> Glycine + Acetaldehyde (R00751, EC 4.1.2.48). Catalysed by threonine aldolase: QQG91_10515.
- L-Homoserine <=> L-Aspartate 4-semialdehyde. L-Homoserine + NAD+ <=> L-Aspartate 4-semialdehyde + NADH + H+ (R01773, EC 1.1.1.3). Catalysed by homoserine dehydrogenase: QQG91_03715.
- L-Homoserine <=> L-Aspartate 4-semialdehyde. L-Homoserine + NADP+ <=> L-Aspartate 4-semialdehyde + NADPH + H+ (R01775, EC 1.1.1.3). Catalysed by homoserine dehydrogenase: QQG91_03715.
- L-Homoserine <=> O-Succinyl-L-homoserine. Succinyl-CoA + L-Homoserine <=> CoA + O-Succinyl-L-homoserine (R01777, EC 2.3.1.46). Catalysed by homoserine O-succinyltransferase/O-acetyltransferase: metA (QQG91_06825).
- Pectin <=> Pectate. Pectin + n H2O <=> n Methanol + Pectate (R02362, EC 3.1.1.11). Catalysed by pectinesterase: QQG91_01885.
- 2-Dehydro-3-deoxy-L-rhamnonate <=> 2,4-Diketo-3-deoxy-L-fuconate. 2-Dehydro-3-deoxy-L-rhamnonate + NAD+ <=> 2,4-Diketo-3-deoxy-L-fuconate + NADH + H+ (R11339, EC 1.1.1.401). Catalysed by 2-dehydro-3-deoxy-L-rhamnonate dehydrogenase (NAD+): QQG91_12040.
- 2,4-Diketo-3-deoxy-L-fuconate <=> (S)-Lactate. 2,4-Diketo-3-deoxy-L-fuconate + H2O <=> (S)-Lactate + Pyruvate (R10691, EC 3.7.1.26). Catalysed by 2,4-didehydro-3-deoxy-L-rhamnonate hydrolase: QQG91_12125.
- D-Mannonate <=> D-Fructuronate. D-Mannonate + NAD+ <=> D-Fructuronate + NADH + H+ (R02454, EC 1.1.1.57). Catalysed by fructuronate reductase: QQG91_15450.
- epsilon-Caprolactone <=> 6-Hydroxyhexanoic acid. epsilon-Caprolactone + H2O <=> 6-Hydroxyhexanoic acid (R03751, EC 3.1.1.17). Catalysed by gluconolactonase: QQG91_15070.
- N-Succinyl-LL-2,6-diaminoheptanedioate <=> LL-2,6-Diaminoheptanedioate. N-Succinyl-LL-2,6-diaminoheptanedioate + H2O <=> Succinate + LL-2,6-Diaminoheptanedioate (R02734, EC 3.5.1.18). Catalysed by succinyl-diaminopimelate desuccinylase: dapE (QQG91_00135).
- LL-2,6-Diaminoheptanedioate <=> meso-2,6-Diaminoheptanedioate (R02735, EC 5.1.1.7). Catalysed by diaminopimelate epimerase: dapF (QQG91_13620).
- meso-2,6-Diaminoheptanedioate <=> L-Lysine. meso-2,6-Diaminoheptanedioate <=> L-Lysine + CO2 (R00451, EC 4.1.1.20). Catalysed by diaminopimelate decarboxylase: lysA (QQG91_12810).
- 2-Carboxy-2,5-dihydro-5-oxofuran-2-acetate <=> 3-Carboxy-cis,cis-muconate (R03307, EC 5.5.1.2). Catalysed by 3-carboxy-cis,cis-muconate cycloisomerase: QQG91_01585.
- 2-Carboxy-2,5-dihydro-5-oxofuran-2-acetate <=> 2-Oxo-2,3-dihydrofuran-5-acetate. 2-Carboxy-2,5-dihydro-5-oxofuran-2-acetate <=> 2-Oxo-2,3-dihydrofuran-5-acetate + CO2 (R03470, EC 4.1.1.44). Catalysed by 4-carboxymuconolactone decarboxylase: QQG91_04500, QQG91_08370, pcaC (QQG91_13595).
- (2E)-5-Methylhexa-2,4-dienoyl-CoA <=> 3-Hydroxy-5-methylhex-4-enoyl-CoA. (2E)-5-Methylhexa-2,4-dienoyl-CoA + H2O <=> 3-Hydroxy-5-methylhex-4-enoyl-CoA (R08093, EC 4.2.1.17). Catalysed by 3-hydroxyacyl-CoA dehydrogenase / enoyl-CoA hydratase / 3-hydroxybutyryl-CoA epimerase: QQG91_03255.
- 3-Hydroxy-5-methylhex-4-enoyl-CoA <=> 5-Methyl-3-oxo-4-hexenoyl-CoA. 3-Hydroxy-5-methylhex-4-enoyl-CoA + NAD+ <=> 5-Methyl-3-oxo-4-hexenoyl-CoA + NADH + H+ (R08094, EC 1.1.1.35). Catalysed by 3-hydroxyacyl-CoA dehydrogenase / enoyl-CoA hydratase / 3-hydroxybutyryl-CoA epimerase: QQG91_03255.
- O-Phospho-L-serine <=> 3-Phosphonooxypyruvate. O-Phospho-L-serine + 2-Oxoglutarate <=> 3-Phosphonooxypyruvate + L-Glutamate (R04173, EC 2.6.1.52). Catalysed by phosphoserine aminotransferase: QQG91_00270.
- 2,3,4,5-Tetrahydrodipicolinate <=> (2S,4S)-4-Hydroxy-2,3,4,5-tetrahydrodipicolinate. 2,3,4,5-Tetrahydrodipicolinate + NAD+ + H2O <=> (2S,4S)-4-Hydroxy-2,3,4,5-tetrahydrodipicolinate + NADH + H+ (R04198, EC 1.17.1.8). Catalysed by 4-hydroxy-tetrahydrodipicolinate reductase: dapB (QQG91_13305).
- 2,3,4,5-Tetrahydrodipicolinate <=> (2S,4S)-4-Hydroxy-2,3,4,5-tetrahydrodipicolinate. 2,3,4,5-Tetrahydrodipicolinate + NADP+ + H2O <=> (2S,4S)-4-Hydroxy-2,3,4,5-tetrahydrodipicolinate + NADPH + H+ (R04199, EC 1.17.1.8). Catalysed by 4-hydroxy-tetrahydrodipicolinate reductase: dapB.
- 2,3,4,5-Tetrahydrodipicolinate <=> N-Succinyl-2-L-amino-6-oxoheptanedioate. Succinyl-CoA + 2,3,4,5-Tetrahydrodipicolinate + H2O <=> CoA + N-Succinyl-2-L-amino-6-oxoheptanedioate (R04365, EC 2.3.1.117). Catalysed by 2,3,4,5-tetrahydropyridine-2,6-dicarboxylate N-succinyltransferase: dapD (QQG91_00160).
- N-Succinyl-LL-2,6-diaminoheptanedioate <=> N-Succinyl-2-L-amino-6-oxoheptanedioate. N-Succinyl-LL-2,6-diaminoheptanedioate + 2-Oxoglutarate <=> N-Succinyl-2-L-amino-6-oxoheptanedioate + L-Glutamate (R04475, EC 2.6.1.17). Catalysed by acetylornithine/N-succinyldiaminopimelate aminotransferase: QQG91_10705.
- (1E,3E)-4-Hydroxybuta-1,3-diene-1,2,4-tricarboxylate <=> (1E)-4-Oxobut-1-ene-1,2,4-tricarboxylate. (1E)-4-Oxobut-1-ene-1,2,4-tricarboxylate <=> (1E,3E)-4-Hydroxybuta-1,3-diene-1,2,4-tricarboxylate (R07839, EC 5.3.2.8). Catalysed by 4-oxalomesaconate tautomerase: QQG91_08945.
- Ethanol <=> Acetaldehyde. Ethanol + 2 Ferricytochrome c <=> 2 Ferrocytochrome c + Acetaldehyde + 2 H+ (R05198, EC 1.1.2.8). Catalysed by alcohol dehydrogenase (cytochrome c): QQG91_04740.
- 2-Chloroethanol <=> Chloroacetaldehyde. 2-Chloroethanol + 2 Ferricytochrome c <=> Chloroacetaldehyde + 2 Ferrocytochrome c + 2 H+ (R05285, EC 1.1.2.8). Catalysed by alcohol dehydrogenase (cytochrome c): QQG91_04740.
- Chloroacetaldehyde <=> Chloroacetic acid. Chloroacetaldehyde + NAD+ + H2O <=> Chloroacetic acid + NADH + H+ (R05286, EC 1.2.1.3). Catalysed by aldehyde dehydrogenase (NAD+): QQG91_13355, QQG91_15050.
- Chloroacetic acid <=> Glycolate. Chloroacetic acid + H2O <=> Glycolate + Hydrochloric acid (R05287, EC 3.8.1.2). Catalysed by 2-haloacid dehalogenase: QQG91_01605.
- trans-3-Chloro-2-propene-1-ol <=> trans-3-Chloroallyl aldehyde. trans-3-Chloro-2-propene-1-ol + NAD+ <=> trans-3-Chloroallyl aldehyde + NADH + H+ (R05233, EC 1.1.1.1). Catalysed by S-(hydroxymethyl)glutathione dehydrogenase / alcohol dehydrogenase: QQG91_00325.
- trans-3-Chloroallyl aldehyde <=> trans-3-Chloroacrylic acid. trans-3-Chloroallyl aldehyde + H2O <=> trans-3-Chloroacrylic acid + 2 H+ (R05237, EC 1.2.1.3). Catalysed by aldehyde dehydrogenase (NAD+): QQG91_13355, QQG91_15050.
- cis-3-Chloro-2-propene-1-ol <=> cis-3-Chloroallyl aldehyde. cis-3-Chloro-2-propene-1-ol + NAD+ <=> cis-3-Chloroallyl aldehyde + NADH + H+ (R05234, EC 1.1.1.1). Catalysed by S-(hydroxymethyl)glutathione dehydrogenase / alcohol dehydrogenase: QQG91_00325.
- cis-3-Chloroallyl aldehyde <=> cis-3-Chloroacrylic acid. cis-3-Chloroallyl aldehyde + H2O <=> cis-3-Chloroacrylic acid + 2 H+ (R05238, EC 1.2.1.3). Catalysed by aldehyde dehydrogenase (NAD+): QQG91_13355, QQG91_15050.
- 3-(3-Hydroxyphenyl)propanoic acid <=> 3-(2,3-Dihydroxyphenyl)propanoate. 3-(3-Hydroxyphenyl)propanoic acid + Oxygen + NADH + H+ <=> 3-(2,3-Dihydroxyphenyl)propanoate + H2O + NAD+ (R06786, EC 1.14.13.127). Catalysed by 3-(3-hydroxy-phenyl)propionate hydroxylase: QQG91_08015, QQG91_14355.
- Phenylpropanoate <=> cis-3-(Carboxy-ethyl)-3,5-cyclo-hexadiene-1,2-diol. Phenylpropanoate + Oxygen + NADH + H+ <=> cis-3-(Carboxy-ethyl)-3,5-cyclo-hexadiene-1,2-diol + NAD+ (R06782, EC 1.14.12.19). Catalysed by 3-phenylpropionate/trans-cinnamate dioxygenase ferredoxin reductase component: QQG91_00570; 3-phenylpropionate/trans-cinnamate dioxygenase ferredoxin component: QQG91_03195, QQG91_14855.
- Urea-1-carboxylate <=> CO2. Urea-1-carboxylate + H2O <=> 2 CO2 + 2 Ammonia (R00005, EC 3.5.1.54). Catalysed by allophanate hydrolase: QQG91_08300.
- D-Mannonate <=> 2-Dehydro-3-deoxy-D-gluconate. D-Mannonate <=> 2-Dehydro-3-deoxy-D-gluconate + H2O (R05606, EC 4.2.1.8). Catalysed by mannonate dehydratase: uxuA (QQG91_02070).
- Ferulate <=> Feruloyl-CoA. Ferulate + CoA + ATP <=> Feruloyl-CoA + Products of ATP breakdown (R05744, EC 6.2.1.34). Catalysed by trans-feruloyl-CoA synthase: QQG91_02000.
- 1-Hydroxymethylnaphthalene <=> 1-Naphthaldehyde. 1-Hydroxymethylnaphthalene + NAD+ <=> 1-Naphthaldehyde + NADH + H+ (R06917, EC 1.1.1.1). Catalysed by S-(hydroxymethyl)glutathione dehydrogenase / alcohol dehydrogenase: QQG91_00325.
- (2-Naphthyl)methanol <=> 2-Naphthaldehyde. (2-Naphthyl)methanol + NAD+ <=> 2-Naphthaldehyde + NADH + H+ (R06927, EC 1.1.1.1). Catalysed by S-(hydroxymethyl)glutathione dehydrogenase / alcohol dehydrogenase: QQG91_00325.
- 2,4-Diamino-6-nitrotoluene <=> 2,4-Diamino-6-hydroxylaminotoluene (R08034, EC 1.12.99.6). Catalysed by hydrogenase large subunit: QQG91_12230; hydrogenase small subunit: QQG91_12235; uptake hydrogenase small subunit: QQG91_12250; uptake hydrogenase large subunit: QQG91_12245.
- L-Fucose <=> L-Fucono-1,5-lactone. L-Fucose + NAD+ <=> L-Fucono-1,5-lactone + NADH + H+ (R08926, EC 1.1.1.122). Catalysed by D-threo-aldose 1-dehydrogenase: QQG91_14995, QQG91_15150.
- L-Fucono-1,5-lactone <=> L-Fuconate. L-Fucono-1,5-lactone + H2O <=> L-Fuconate (R10689, EC 3.1.1.120). Catalysed by L-fucono-1,5-lactonase: QQG91_15005.
- 2-Dehydro-3-deoxy-L-fuconate <=> 2,4-Diketo-3-deoxy-L-fuconate. 2-Dehydro-3-deoxy-L-fuconate + NAD+ <=> 2,4-Diketo-3-deoxy-L-fuconate + NADH + H+ (R10690, EC 1.1.1.434). Catalysed by 2-dehydro-3-deoxy-L-fuconate 4-dehydrogenase: QQG91_14980.
- 1D-chiro-Inositol <=> 1-Keto-D-chiro-inositol. 1D-chiro-Inositol + NAD+ <=> 1-Keto-D-chiro-inositol + NADH + H+ (R09951, EC 1.1.1.369). Catalysed by myo-inositol 2-dehydrogenase / D-chiro-inositol 1-dehydrogenase: iolG.
- 1-Keto-D-chiro-inositol <=> 2,4,6/3,5-Pentahydroxycyclohexanone (R09952, EC 5.3.99.11). Catalysed by 2-keto-myo-inositol isomerase: QQG91_14870.

## Other genes on the map
- kduI (QQG91_15440): (GenBank) 5-dehydro-4-deoxy-D-glucuronate isomerase [K01815; EC 5.3.1.17]
- QQG91_09930: RbsD/FucU domain-containing protein [K02431; EC 5.1.3.29]
- QQG91_15000: RbsD/FucU domain-containing protein [K02431; EC 5.1.3.29]
- QQG91_03990: 2Fe-2S iron-sulfur cluster-binding protein [K04755]
- QQG91_13610: 3-keto-5-aminohexanoate cleavage protein [K27848; EC 2.3.1.318]

Name of this pathway: Microbial metabolism in diverse environments - Marivivens sp. LCG002
KEGG pathway malc01120

## Modules complete in this genome
- Pentose phosphate pathway (Pentose phosphate cycle) (M00004)
- Pentose phosphate pathway, oxidative phase, glucose-6P => ribulose-5P (M00006)
- Pentose phosphate pathway, non-oxidative phase, fructose-6P => ribose-5P (M00007)
- Entner-Doudoroff pathway, glucose-6P => glyceraldehyde-3P + pyruvate (M00008)
- Ethylmalonyl pathway (M00373)
- Assimilatory sulfate reduction, sulfate => H2S (M00176)
- Assimilatory nitrate reduction, nitrate => ammonia (M00531)
- Sulfur oxidation, SOX system, thiosulfate => sulfate (M00595)
- CAM (Crassulacean acid metabolism), light (M00169)
